# Aminobenzoate degradation - Actinobacillus suis H91-0380
KEGG pathway asi00627
Organism: Actinobacillus suis H91-0380 (Prokaryotes > Bacteria > other Gammaproteobacteria > Actinobacillus)
Projected from a reference pathway through KEGG orthologs, so not all of it need apply to this organism.
Class: Metabolism > Xenobiotics biodegradation and metabolism

Reactions
* Benzoyl phosphate => Benzoate. Benzoyl phosphate + H2O <=> Benzoate + Orthophosphate (R01421, EC 3.6.1.7). Catalysed by acylphosphatase: ASU2_06400.
* Phenol => 4-Hydroxybenzoate. 4-Hydroxybenzoate <=> Phenol + CO2 (R01238, EC 4.1.1.61). Catalysed by flavin prenyltransferase: ASU2_03420.
